lane122s000600_bin.6.p (franciscozorrilla/soil_auxo): Coenzymes and prosthetic groups
Organism: an organism or community that the file does not name
3 reactions and 1 gene.
The model file names no subsystems; reactions are grouped by the subsystem or pathway that their identifiers have in BiGG, VMH, KEGG or MetaCyc, so a group may be only a fragment of its pathway.

reaction | equation | compartment | EC | gene rule | PMID
UPP3MT_2: Uroporphyrinogen methyltransferase | 2 S-Adenosyl-L-methionine + Uroporphyrinogen III → 2 S-Adenosyl-L-homocysteine + 2 H+ + Dihydrosirohydrochlorin | cytosol | 2.1.1.107 | NODE_104_length_3124_cov_1_399409_2 | -
SHCHD2_1: Sirohydrochlorin dehydrogenase  NAD | NAD+ + Dihydrosirohydrochlorin → H+ + NADH + Sirohydrochlorin | cytosol | 1.3.1.76 | - | -
SHCHF_2: Sirohydrochlorin ferrochetalase | Fe2+ + Sirohydrochlorin → 2 H+ + Siroheme | cytosol | 4.99.1.4 | - | -